28189.7 (emmamglass/PATHGENN): Pyrimidine metabolism
Organism: Capnocytophaga cynodegmi
57 reactions and 45 genes.
The model file names no subsystems; reactions are grouped by the subsystem or pathway that their identifiers have in BiGG, VMH, KEGG or MetaCyc, so a group may be only a fragment of its pathway.
Identifiers like ccyn:CGC48_03175 are KEGG genes, often of other species, which seem to stand in for this genome's matching genes.

- L-Glutamine + H2CO3 + H2O + 2 ATP → Phosphate + L-Glutamate + Carbamoylphosphate + 2 ADP + 2 H+ in the cytosol. CARBPSYN-RXN (EC 6.3.5.5), encoded by haxi:HAALTHF_04080n or ccyn:CGC48_03175 or ccyn:CGC48_02830 or ccyn:CGC48_07325 or csto:CGC58_04865 or mpw:MPR_2129.
- L-Aspartate + Carbamoylphosphate → Phosphate + H+ + N-Carbamoyl-L-aspartate in the cytosol. ASPCARBTRANS-RXN (EC 2.1.3.2), encoded by ccyn:CGC48_08375.
- N-Carbamoyl-L-aspartate + H+ ⇌ H2O + S-Dihydroorotate in the cytosol. Dihydroorotase (EC 3.5.2.3), encoded by ccyn:CGC48_10965 or ccyn:CGC48_08275.
- S-Dihydroorotate + Chinone ⇌ Orotate + Quinol in the cytosol. (S)-dihydroorotate:quinone oxidoreductase (EC 1.3.5.2), encoded by ccyn:CGC48_09655.
- Orotidylic acid + PPi + H+ ⇌ PRPP + Orotate in the cytosol. OPRT (EC 2.4.2.10), encoded by ccyn:CGC48_00105.
- Uracil + PRPP → PPi + H+ + UMP in the cytosol. UMP diphosphorylase (EC 2.4.2.9), encoded by ccyn:CGC48_08370 or ccyn:CGC48_11350 or ccyn:CGC48_08780.
- UMP + H2O → Uridine + Phosphate in the cytosol. Rxnqt-4150 (EC 3.1.3.5), encoded by rai:RA0C_0648 or ccyn:CGC48_02585 or mlo:mlr3017 or ccyn:CGC48_02380.
- ITP + Uridine ⇌ IDP + H+ + UMP in the cytosol. ITP:uridine 5'-phosphotransferase (EC 2.7.1.48), encoded by ccyn:CGC48_10585.
- ITP + Cytidine ⇌ CMP + H+ + IDP in the cytosol. ITP:cytidine 5'-phosphotransferase (EC 2.7.1.48), encoded by ccyn:CGC48_10585.
- Uridine + dUTP ⇌ dUDP + H+ + UMP in the cytosol. dUTP:uridine 5'-phosphotransferase (EC 2.7.1.48), encoded by ccyn:CGC48_10585.
- dGTP + Uridine ⇌ dGDP + H+ + UMP in the cytosol. dGTP:uridine 5'-phosphotransferase (EC 2.7.1.48), encoded by ccyn:CGC48_10585.
- GTP + Uridine ⇌ GDP + H+ + UMP in the cytosol. GTP:uridine 5'-phosphotransferase (EC 2.7.1.48), encoded by ccyn:CGC48_10585.
- UTP + Uridine ⇌ UDP + H+ + UMP in the cytosol. UTP:uridine 5'-phosphotransferase (EC 2.7.1.48), encoded by ccyn:CGC48_10585.
- Uridine + dCTP ⇌ H+ + UMP + dCDP in the cytosol. dCTP:uridine 5'-phosphotransferase (EC 2.7.1.48), encoded by ccyn:CGC48_10585.
- Uridine + TTP ⇌ H+ + UMP + dTDP in the cytosol. dTTP:uridine 5'-phosphotransferase (EC 2.7.1.48), encoded by ccyn:CGC48_10585.
- ATP + Uridine ⇌ ADP + H+ + UMP in the cytosol. ATP:uridine 5'-phosphotransferase (EC 2.7.1.48), encoded by ccyn:CGC48_10585 or tlt:OCC_10494.
- dATP + Uridine ⇌ H+ + UMP + dADP in the cytosol. dATP:uridine 5'-phosphotransferase (EC 2.7.1.48), encoded by ccyn:CGC48_10585.
- ATP + H+ + UMP ⇌ ADP + UDP in the cytosol. Ump Kinase (EC 2.7.4.14, 2.7.4.22, 2.7.4.4), encoded by ccyn:CGC48_03185 or ccyn:CGC48_11130.
- dATP + Cytidine ⇌ dADP + CMP + H+ in the cytosol. dATP:cytidine 5'-phosphotransferase (EC 2.7.1.48), encoded by ccyn:CGC48_10585.
- TTP + Cytidine ⇌ dTDP + CMP + H+ in the cytosol. dTTP:cytidine 5'-phosphotransferase (EC 2.7.1.48), encoded by ccyn:CGC48_10585.
- ATP + dTDP ⇌ ADP + TTP in the cytosol. Dtdp Phosphotransferase (EC 2.7.4.6), encoded by ccyn:CGC48_07860.
- dCTP + Cytidine ⇌ dCDP + CMP + H+ in the cytosol. dCTP:cytidine 5'-phosphotransferase (EC 2.7.1.48), encoded by ccyn:CGC48_10585.
- ATP + H+ + dCMP ⇌ ADP + dCDP in the cytosol. Cytidylate Kinase (EC 2.7.4.14, 2.7.4.25), encoded by ccyn:CGC48_03185.
- ATP + dCDP ⇌ ADP + dCTP in the cytosol. Dcdp Phosphotransferase (EC 2.7.4.6), encoded by ccyn:CGC48_07860.
- CDP + trdrd ⇌ H2O + dCDP + trdox in the cytosol. 2'-Deoxycytidine diphosphate:oxidized-thioredoxin 2'-oxidoreductase (EC 1.17.4.1), encoded by ccyn:CGC48_10155 or ccyn:CGC48_09910 or ccyn:CGC48_09900 or ccyn:CGC48_02460.
- trdox + NADPH + H+ ⇌ trdrd + NADP in the cytosol. Thioredoxin Reductase (Nadph) (EC 1.6.4.5, 1.8.1.9), encoded by ccyn:CGC48_08115 or git:C6V83_10585 or mye:AB431_13555 or ccyn:CGC48_06435.
- UDP + trdrd ⇌ H2O + dUDP + trdox in the cytosol. 2'-Deoxyuridine 5'-diphosphate:oxidized-thioredoxin (EC 1.17.4.1), encoded by ccyn:CGC48_10155 or ccyn:CGC48_09910 or ccyn:CGC48_09900 or ccyn:CGC48_02460.
- dUTP + Cytidine ⇌ CMP + H+ + dUDP in the cytosol. dUTP:cytidine 5'-phosphotransferase (EC 2.7.1.48), encoded by ccyn:CGC48_10585.
- ATP + dUDP ⇌ ADP + dUTP in the cytosol. Dudp Phosphotransferase (EC 2.7.4.6), encoded by ccyn:CGC48_07860.
- dUTP + H2O → dUMP + PPi + 2 H+ in the cytosol. Dutp Pyrophosphatase (EC 3.6.1.19, 3.6.1.23), encoded by ccyn:CGC48_10800 or pbq:C3V37_07720 or ccyn:CGC48_11195 or ccyn:CGC48_06575.
- H2O + dUMP → Deoxyuridine + Phosphate in the cytosol. 5'-Nucleotidase (Dump) (EC 3.1.3.5), encoded by rai:RA0C_0648 or ccyn:CGC48_02585 or mlo:mlr3017 or ccyn:CGC48_02380.
- ATP + Deoxyuridine ⇌ ADP + H+ + dUMP in the cytosol. ATP:deoxyuridine 5'-phosphotransferase (EC 2.7.1.21), encoded by ccyn:CGC48_06340.
- H2O + H+ + dCMP ⇌ NH3 + dUMP in the cytosol. Dcmp Aminohydrolase (EC 3.5.4.12), encoded by ccyn:CGC48_01850.
- 5-10-Methylenetetrahydrofolate + dUMP → dTMP + Dihydrofolate in the cytosol. 5,10-Methylenetetrahydrofolate:dUMP C-methyltransferase (EC 2.1.1.45), encoded by ccyn:CGC48_05195.
- dTMP + H2O → Thymidine + Phosphate in the cytosol. 5'-nucleotidase (dTMP) (EC 3.1.3.35, 3.1.3.5), encoded by rai:RA0C_0648 or ccyn:CGC48_02585 or mlo:mlr3017 or ccyn:CGC48_02380.
- Thymidine + ATP ⇌ dTMP + ADP + H+ in the cytosol. ATP:thymidine 5'-phosphotransferase (EC 2.7.1.21), encoded by ccyn:CGC48_06340.
- ATP + H+ + dTMP → ADP + dTDP in the cytosol. ATP:dTMP phosphotransferase (EC 2.7.4.12, 2.7.4.13, 2.7.4.9), no gene assigned.
- Phosphate + Deoxyuridine ⇌ Uracil + deoxyribose-1-phosphate in the cytosol. deoxyuridine:orthophosphate 2-deoxy-D-ribosyltransferase (EC 2.4.2.1, 2.4.2.23, 2.4.2.3), encoded by ccyn:CGC48_08190 or ccyn:CGC48_09985.
- Phosphate + Uridine ⇌ Uracil + Ribose 1-phosphate in the cytosol. Uridine:Phosphate Alpha-D-Ribosyltransferase (EC 2.4.2.2, 2.4.2.3), encoded by ccyn:CGC48_08190.
- Hydrouracil + NAD ⇌ NADH + H+ + Uracil in the cytosol. 5,6-Dihydrouracil:NAD+ oxidoreductase (EC 1.3.1.1), encoded by nao:Y958_16825.
- H2O + H+ + Deoxycytidine ⇌ NH3 + Deoxyuridine in the cytosol. Deoxycytidine aminohydrolase (EC 3.5.4.14, 3.5.4.5), encoded by ccyn:CGC48_02620.
- dGTP + Cytidine ⇌ CMP + H+ + dGDP in the cytosol. dGTP:cytidine 5'-phosphotransferase (EC 2.7.1.48), encoded by ccyn:CGC48_10585.
- H2O + H+ + Cytidine ⇌ NH3 + Uridine in the cytosol. Cytidine Deaminase (EC 3.5.4.5), encoded by ccyn:CGC48_02620.
- CMP + H2O → Cytidine + Phosphate in the cytosol. Cytidine-5'-Monophosphate Phosphohydrolase (EC 3.1.3.5, 3.1.3.91), encoded by rai:RA0C_0648 or ccyn:CGC48_02585 or mlo:mlr3017 or ccyn:CGC48_02380.
- UTP + Cytidine ⇌ UDP + CMP + H+ in the cytosol. UTP:cytidine 5'-phosphotransferase (EC 2.7.1.48), encoded by ccyn:CGC48_10585.
- ATP + Cytidine ⇌ ADP + CMP + H+ in the cytosol. ATP:cytidine 5'-phosphotransferase (EC 2.7.1.-, 2.7.1.213, 2.7.1.48), encoded by ccyn:CGC48_10585 or tlt:OCC_10494.
- GTP + Cytidine ⇌ GDP + CMP + H+ in the cytosol. GTP:cytidine 5'-phosphotransferase (EC 2.7.1.-, 2.7.1.48), encoded by ccyn:CGC48_10585.
- ATP + CMP + H+ ⇌ CDP + ADP in the cytosol. Cytidylate Kinase (EC 2.7.4.14, 2.7.4.25), encoded by ccyn:CGC48_03185.
- ATP + CDP ⇌ ADP + CTP in the cytosol. ATP:CDP phosphotransferase (EC 2.7.4.6), encoded by ccyn:CGC48_07860.
- ATP + UDP ⇌ ADP + UTP in the cytosol. ATP:UDP phosphotransferase (EC 2.7.4.6), encoded by ccyn:CGC48_07860.
- H2O + ATP + L-Glutamine + UTP → ADP + Phosphate + L-Glutamate + CTP + 2 H+ in the cytosol. CTP synthase (EC 6.3.4.2), encoded by ccyn:CGC48_09190.
- ATP + NH3 + UTP → ADP + Phosphate + CTP + 2 H+ in the cytosol. Utp:Ammonia Ligase (Adp-Forming) (EC 6.3.4.2), encoded by ccyn:CGC48_09190.
- 2'-Deoxy-5-hydroxymethylcytidine-5'-diphosphate + ATP ⇌ 2'-Deoxy-5-hydroxymethylcytidine-5'-triphosphate + ADP in the cytosol. Atp:2'-Deoxy-5-Hydroxymethylcytidine-5'-Diphosphate Phosphotransferase (EC 2.7.4.6), encoded by ccyn:CGC48_07860.
- H+ + Orotidylic acid → CO2 + UMP in the cytosol. ODCase (EC 4.1.1.23), encoded by ccyn:CGC48_03230.
- Dihydrothymine + NAD ⇌ Thymine + NADH + H+ in the cytosol. 5,6-Dihydrothymine:NAD+ oxidoreductase (EC 1.3.1.1), encoded by nao:Y958_16825.
- dCMP + H2O → Deoxycytidine + Phosphate in the cytosol. 5'-Nucleotidase (Dcmp) (EC 3.1.3.-, 3.1.3.5), encoded by rai:RA0C_0648 or ccyn:CGC48_02585 or mlo:mlr3017 or ccyn:CGC48_02380.
- ATP + Deoxycytidine ⇌ ADP + H+ + dCMP in the cytosol. ATP:deoxycitidine 5'-phosphotransferase (EC 2.7.1.145, 2.7.1.74), encoded by ccyn:CGC48_00555 or tlt:OCC_10494.

Genes: ccyn:CGC48_10800, pbq:C3V37_07720, ccyn:CGC48_11195, ccyn:CGC48_06575, haxi:HAALTHF_04080n, ccyn:CGC48_03175, ccyn:CGC48_02830, ccyn:CGC48_07325, csto:CGC58_04865, mpw:MPR_2129, rai:RA0C_0648, ccyn:CGC48_02585, mlo:mlr3017, ccyn:CGC48_02380, ccyn:CGC48_10585, tlt:OCC_10494, ccyn:CGC48_00555, ccyn:CGC48_03185, ccyn:CGC48_11130, ccyn:CGC48_08115, git:C6V83_10585, mye:AB431_13555, ccyn:CGC48_06435, ccyn:CGC48_09190, ccyn:CGC48_06340, ccyn:CGC48_08190, ccyn:CGC48_09985, ccyn:CGC48_09655, ccyn:CGC48_01850, ccyn:CGC48_10965, ccyn:CGC48_08275, ccyn:CGC48_08375, ccyn:CGC48_00105, ccyn:CGC48_02620, ccyn:CGC48_07860, ccyn:CGC48_05195, ccyn:CGC48_10155, ccyn:CGC48_09910, ccyn:CGC48_09900, ccyn:CGC48_02460, ccyn:CGC48_03230, ccyn:CGC48_08370, ccyn:CGC48_11350, ccyn:CGC48_08780, nao:Y958_16825